Published model iMM904: Quinone Biosynthesis
Organism: Saccharomyces cerevisiae S288C
9 reactions and 9 genes.
The model file names no subsystems; reactions are grouped by the subsystem or pathway that their identifiers have in BiGG, VMH, KEGG or MetaCyc, so a group may be only a fragment of its pathway.

1. S adenosyl L methionine3 hexaprenyl 4 5 dihydroxylate O methyltransferase mitochondrial, EC 2.1.1.114
   3 Hexaprenyl 4 5 dihydroxybenzoate + S Adenosyl L methionine -> 3 Hexaprenyl 4 hydroxy 5 methoxybenzoate + S Adenosyl L homocysteine + H  (mitochondria)
   Genes: COQ3 [YOL096C] and COQ4 [YDR204W] and COQ5 [YML110C] and COQ6 [YGR255C] and CAT5 [YOR125C] and COQ8 [YGL119W] and COQ9 [YLR201C]

2. 3 Hexaprenyl 4 hydroxy 5 methoxybenzoate decarboxylase mitochondrial, EC 4.1.1
   3 Hexaprenyl 4 hydroxy 5 methoxybenzoate -> 2 Hexaprenyl 6 methoxyphenol + CO2  (mitochondria)

3. 2 Hexaprenyl 6 methoxyphenol monooxygenase mitochondrial
   2 Hexaprenyl 6 methoxyphenol + O2 -> 2 Hexaprenyl 6 methoxy 1 4 benzoquinone + H2O  (mitochondria)
   Genes: COQ3 [YOL096C] and COQ4 [YDR204W] and COQ5 [YML110C] and COQ6 [YGR255C] and CAT5 [YOR125C] and COQ8 [YGL119W] and COQ9 [YLR201C]

4. 2 hexaprenyl 6 methoxy 1 4 benzoquinone methyltransferase mitochondrial
   2 Hexaprenyl 6 methoxy 1 4 benzoquinone + S Adenosyl L methionine -> 2 hexaprenyl 3 methyl 6 methoxy 1 4 benzoquinone + S Adenosyl L homocysteine + H  (mitochondria)
   Genes: COQ3 [YOL096C] and COQ4 [YDR204W] and COQ5 [YML110C] and COQ6 [YGR255C] and CAT5 [YOR125C] and COQ8 [YGL119W] and COQ9 [YLR201C]

5. 2 hexaprenyl 3 methyl 6 methoxy 1 4 benzoquinone monooxygenase mitochondrial
   2 hexaprenyl 3 methyl 6 methoxy 1 4 benzoquinone + 0.5 O2 -> 2 hexaprenyl 3 methyl 5 hydroxy 6 methoxy 1 4 benzoquinone  (mitochondria)
   Genes: COQ3 [YOL096C] and COQ4 [YDR204W] and COQ5 [YML110C] and COQ6 [YGR255C] and CAT5 [YOR125C] and COQ8 [YGL119W] and COQ9 [YLR201C]

6. 2 hexaprenyl 3 methyl 5 hydroxy 6 methoxy 1 4 benzoquinone methyltransferase mitochondrial
   2 hexaprenyl 3 methyl 5 hydroxy 6 methoxy 1 4 benzoquinone + S Adenosyl L methionine -> S Adenosyl L homocysteine + H + Ubiquinone 6  (mitochondria)
   Genes: COQ3 [YOL096C] and COQ4 [YDR204W] and COQ5 [YML110C] and COQ6 [YGR255C] and CAT5 [YOR125C] and COQ8 [YGL119W] and COQ9 [YLR201C]

7. 3 Hexaprenyl 4 5 dihydroxybenzoate hydroxylase mitochondrial
   3 Hexaprenyl 4 hydroxybenzoate + 0.5 O2 -> 3 Hexaprenyl 4 5 dihydroxybenzoate  (cytosol)

8. trans pentaprenyltranstransferase mitochondrial, EC 2.5.1.-
   Isopentenyl diphosphate + all trans Pentaprenyl diphosphate -> all trans Hexaprenyl diphosphate + Diphosphate  (mitochondria)
   Genes: COQ1 [YBR003W]

9. Hydroxybenzoate octaprenyltransferase mitochondrial, EC 2.5.1.39
   4 Hydroxybenzoate + all trans Hexaprenyl diphosphate -> 3 Hexaprenyl 4 hydroxybenzoate + Diphosphate  (mitochondria)
   Genes: COQ2 [YNR041C]